Lactobacillus plantarum strain RI-506 (Tjmoutinho/Lactobacillus): Starch and sucrose metabolism
Organism: Lactiplantibacillus plantarum
8 reactions and 13 genes.
The model file names no subsystems; reactions are grouped by the subsystem or pathway that their identifiers have in BiGG, VMH, KEGG or MetaCyc, so a group may be only a fragment of its pathway.

reaction | equation | compartment | EC | gene rule | PMID
ATP:alpha-D-glucose-1-phosphate adenylyltransferase | ATP + Glucose-1-phosphate <-> PPi + ADPglucose | cytosol | 2.7.7.27 | 1590_._370_._peg_._311 and 1590_._370_._peg_._312 | -
alpha,alpha-Trehalose:orthophosphate beta-D-glucosyltransferase | Phosphate + TRHL <-> D-Glucose + beta-D-Glucose 1-phosphate | cytosol | 2.4.1.64 | 1590_._370_._peg_._1132 or 1590_._370_._peg_._716 | -
Maltose:phosphate 1-beta-D-glucosyltransferase | Phosphate + Maltose <-> D-Glucose + beta-D-Glucose 1-phosphate | cytosol | 2.4.1.8 | 1590_._370_._peg_._1132 or 1590_._370_._peg_._716 | -
alpha,alpha-Trehalose-6-phosphate phosphoglucohydrolase | H2O + Trehalose 6-phosphate <-> D-Glucose + D-glucose-6-phosphate | cytosol | 3.2.1.122, 3.2.1.93 | 1590_._370_._peg_._1197 or 1590_._370_._peg_._2987 | -
Maltodextrin glucosidase (maltotriose) | H2O + Amylotriose <-> D-Glucose + Maltose | cytosol | 2.4.1.8, 3.2.1.20 | 1590_._370_._peg_._1125 or 1590_._370_._peg_._1141 or 1590_._370_._peg_._1145 | -
maltose glucohydrolase | H2O + Maltose -> 2 D-Glucose | cytosol | 3.2.1.20 | (1590_._370_._peg_._1125 or 1590_._370_._peg_._1141 or 1590_._370_._peg_._1145) or 1590_._370_._peg_._2663 | -
beta-D-Glucose 1-phosphate 1,6-phosphomutase | beta-D-Glucose 1-phosphate <-> beta-D-Glucose 6-phosphate | cytosol | 5.4.2.6 | (1590_._370_._peg_._255 or 1590_._370_._peg_._305) or (1590_._370_._peg_._255 or 1590_._370_._peg_._305) | -
3-phospho-D-glyceroyl-phosphate:alpha-D-glucose-1-phosphate 6-phosphotransferase | H+ + Glucose-1-phosphate + 1,3-Bisphospho-D-glycerate <-> 3-Phosphoglycerate + alpha-D-glucose-1,6-biphosphate | cytosol | 2.7.1.106 | 1590_._370_._peg_._568 | -